Folate metabolism in Helicobacter pylori GAM265BSii
Subsystem of AGORA2 Helicobacter pylori GAM265BSii, a genome-scale metabolic model of Helicobacter pylori GAM265BSii, version 2.01. It holds 25 reactions and 20 genes.
Reactions are grouped by the subsystem they have in other AGORA2 strains.

1. 4-amino-4-deoxychorismate synthase, EC 2.6.1.85
   chorismate + L-glutamine → 4-amino-4-deoxychorismate + L-glutamate  (cytoplasm)
   Genes: 1159049.3.183_22.peg or 1159049.3.860_21.peg

2. 4-aminobenzoate synthase, EC 4.1.3.38
   4-amino-4-deoxychorismate → 4-Aminobenzoate + H+ + Pyruvate  (cytoplasm)
   Genes: 1159049.3.183_22.peg

3. dihydropteroate synthase, EC 2.5.1.15
   2-Amino-4-hydroxy-6-hydroxymethyl-7,8-dihydropteridine + 4-Aminobenzoate → Dihydropteroate + H2O  (cytoplasm)
   Genes: WP_001957642.1 or HMPREF1421_RS02955 or WP_001958178.1

4. dihydrofolate synthase, EC 6.3.2.12
   ATP + Dihydropteroate + L-glutamate → ADP + 7,8-Dihydrofolate + H+ + phosphate  (cytoplasm)
   Genes: 1159049.3.1092_11_19.peg

5. dihydrofolate reductase, EC 1.5.1.3
   7,8-Dihydrofolate + NADP+ ⇌ Folate + NADPH  (cytoplasm)
   Genes: HMPREF1421_RS02955

6. Dihydrofolate Reductase, EC 1.5.1.3
   7,8-Dihydrofolate + H+ + NADPH ⇌ NADP+ + 5,6,7,8-Tetrahydrofolate  (cytoplasm)
   Genes: 1159049.3.805_13.peg

7. 5-Formyltetrahydrofolate:L-glutamate N-formiminotransferase
   5-formyltetrahydrofolate(2-) + L-glutamate ⇌ H+ + N-Formyl-L-glutamate + 5,6,7,8-Tetrahydrofolate  (cytoplasm)
   Genes: HMPREF1421_RS04645 or WP_025452741.1

8. TetrahydrofolateL-glutamate gamma-ligase (ADP-forming), EC 6.3.2.17
   ATP + L-glutamate + 5,6,7,8-Tetrahydrofolate → ADP + H+ + phosphate + Tetrahydrofolyl-[Glu](2)  (cytoplasm)
   Genes: 1159049.3.1092_11_19.peg

9. Glutamate formiminotransferase (EC 2.1.2.5) @ Glutamate formyltransferase
   5-Formiminotetrahydrofolate + L-glutamate ⇌ N-Formimidoyl-L-glutamate + H+ + 5,6,7,8-Tetrahydrofolate  (cytoplasm)
   Genes: WP_025452741.1 or HMPREF1421_RS04645

10. dihydropteroate synthase, EC 2.5.1.15
   2-Amino-4-hydroxy-6-hydroxymethyl-7,8-dihydropteridine diphosphate + 4-Aminobenzoate → Dihydropteroate + Diphosphate  (cytoplasm)
   Genes: 1159049.3.805_13.peg

11. Folylpolyglutamate Synthetase (10Fthf), EC 6.3.2.17
   10-Formyltetrahydrofolate + ATP + 4 L-glutamate → 10-formyltetrahydrofolate-[Glu](5) + ADP + 3 H2O + H+ + phosphate  (cytoplasm)
   Genes: HMPREF1421_RS04470 and HMPREF1421_RS04470

12. Meso-diaminopimelate D-dehydrogenase, EC 1.4.1.16
   meso-2,6-Diaminoheptanedioate + H2O + NADP+ ⇌ H+ + L-2-Amino-6-oxopimelate + NADPH + Ammonium  (cytoplasm)
   Genes: 1159049.3.186.peg

13. Dihydroneopterin triphosphate pyrophosphatase, EC 3.6.1.-
   7,8-dihydroneopterin 3-triphosphate(4-) + H2O → Dihydroneopterin monophosphate + H+ + Diphosphate  (cytoplasm)

14. Dihydroneopterin monophosphate dephosphorylase, EC 3.6.1.-
   Dihydroneopterin monophosphate + H2O → Dihydroneopterin + phosphate  (cytoplasm)

15. dihydroneopterin aldolase, EC 4.1.2.25
   Dihydroneopterin → 2-Amino-4-hydroxy-6-hydroxymethyl-7,8-dihydropteridine + glycolaldehyde  (cytoplasm)
   Genes: 1159049.3.1214_7.peg or 1159049.3.715_7.peg

16. 2-amino-4-hydroxy-6-hydroxymethyldihydropteridine diphosphokinase, EC 2.7.6.3
   2-Amino-4-hydroxy-6-hydroxymethyl-7,8-dihydropteridine + ATP → 2-Amino-4-hydroxy-6-hydroxymethyl-7,8-dihydropteridine diphosphate + AMP + H+  (cytoplasm)
   Genes: 1159049.3.1496.peg

17. 5-Formethyltetrahydrofolate Cyclo-Ligase, EC 6.3.3.2
   5-formyltetrahydrofolate(2-) + ATP → ADP + 5,10-Methenyltetrahydrofolate + phosphate  (cytoplasm)
   Genes: HMPREF1421_RS06055 or WP_001958126.1

18. Methenyltetrahydrofolate Cyclohydrolase, EC 3.5.4.9
   H2O + 5,10-Methenyltetrahydrofolate ⇌ 10-Formyltetrahydrofolate + H+  (cytoplasm)
   Genes: HMPREF1421_RS09315 and HMPREF1421_RS09315

19. formyltetrahydrofolate deformylase, EC 3.5.1.10
   10-Formyltetrahydrofolate + H2O → Formate + H+ + 5,6,7,8-Tetrahydrofolate  (cytoplasm)
   Genes: HMPREF1421_RS03535 or WP_001957742.1

20. Methylenetetrahydrofolate Dehydrogenase (NADP), EC 1.5.1.5
   5,10-Methylenetetrahydrofolate + NADP+ ⇌ 5,10-Methenyltetrahydrofolate + NADPH  (cytoplasm)
   Genes: HMPREF1421_RS09315 and HMPREF1421_RS09315

21. GTP 7, 8-8, 9-Dihydrolase, EC 3.5.4.16
   GTP + H2O → Formamidopyrimidine nucleoside triphosphate  (cytoplasm)
   Genes: HMPREF1421_RS05445

22. Formamidopyrimidine Nucleoside Triphosphate 7, 8-8, 9-Dihydrolase, EC 3.5.4.16
   Formamidopyrimidine nucleoside triphosphate + H2O → 2,5-Diaminopyrimidine nucleoside triphosphate + Formate + H+  (cytoplasm)
   Genes: HMPREF1421_RS05445

23. GTP 7, 8-8, 9-Dihydrolase, EC 3.5.4.16
   2,5-Diaminopyrimidine nucleoside triphosphate → 2,5-Diamino-6-(5-triphosphoryl-3,4-trihydroxy-2-oxopentyl)- amino-4-oxopyrimidine  (cytoplasm)
   Genes: HMPREF1421_RS05445

24. 2-Amino-4-Hydroxy-6- (Erythro-1, 2, 3-Trihydroxypropyl) Dihydropteridine Triphosphate 7, 8-8, 9-Dihydrolase, EC 3.5.4.16
   7,8-dihydroneopterin 3-triphosphate(4-) + H2O → 2,5-Diamino-6-(5-triphosphoryl-3,4-trihydroxy-2-oxopentyl)- amino-4-oxopyrimidine  (cytoplasm)
   Genes: HMPREF1421_RS05445

25. 5-Methyltetrahydrofolate:NAD+ Oxidoreductase / Ec:1.5.1.20
   5-Methyltetrahydrofolate + NAD+ ⇌ 2 H+ + 5,10-Methylenetetrahydrofolate + NADH  (cytoplasm)

Genes: HMPREF1421_RS04645, WP_025452741.1, 1159049.3.183_22.peg, 1159049.3.860_21.peg, 1159049.3.186.peg, HMPREF1421_RS02955, 1159049.3.805_13.peg, 1159049.3.1092_11_19.peg, 1159049.3.1214_7.peg, 1159049.3.715_7.peg, WP_001957642.1, WP_001958178.1, HMPREF1421_RS04470, HMPREF1421_RS06055, WP_001958126.1, HMPREF1421_RS03535, WP_001957742.1, 1159049.3.1496.peg, HMPREF1421_RS09315, HMPREF1421_RS05445